One subsystem of AGORA2 Ureaplasma urealyticum serovar 4 str ATCC 27816, a genome-scale metabolic model of Ureaplasma urealyticum serovar 4 str ATCC 27816, version 2.01: 6 reactions.

- apoprotein + Coenzyme A -> acyl carrier protein + proton + adenosine 3,5-bismonophosphate(4-) in the cytosol. acyl-carrier protein synthase (EC 2.7.8.7), no gene assigned.
- ATP + (R)-Pantothenate -> D-4-Phosphopantothenate + ADP + proton in the cytosol. Pantothenate Kinase (EC 2.7.1.33), no gene assigned.
- D-4-Phosphopantothenate + ATP + L-cysteine -> N-((R)-4-Phosphopantothenoyl)-L-cysteine + AMP + proton + Diphosphate in the cytosol. Phosphopantothenate-Cysteine Ligase (EC 6.3.2.-, 6.3.2.5), no gene assigned.
- N-((R)-4-Phosphopantothenoyl)-L-cysteine + proton -> Carbon dioxide + Pantetheine 4-phosphate in the cytosol. Phosphopantothenoylcysteine Decarboxylase (EC 4.1.1.36), no gene assigned.
- ATP + proton + Pantetheine 4-phosphate -> Dephospho-CoA + Diphosphate in the cytosol. Phosphopantetheine Adenylyltransferase (Ec 2.7.7.3), no gene assigned.
- ATP + Dephospho-CoA -> ADP + Coenzyme A + proton in the cytosol. Dephospho Coenzyme A Kinase (EC 2.7.1.24), no gene assigned.

Subsystem: CoA synthesis